1262872.0 (lanl/friendlyNets): Pantothenate and CoA biosynthesis
Organism: Dorea sp. CAG:105
12 reactions and 8 genes.
The model file names no subsystems; reactions are grouped by the subsystem or pathway that their identifiers have in BiGG, VMH, KEGG or MetaCyc, so a group may be only a fragment of its pathway.

1. ATP:pantothenate 4'-phosphotransferase (rxn12510_c0), EC 2.7.1.33
   ATP + PAN => ADP + H+ + 4-phosphopantothenate  (cytosol)
   Genes: CCX75760.1

2. (R)-4'-Phosphopantothenate:L-cysteine ligase (rxn09177_c0), EC 6.3.2.5
   CTP + L-Cysteine + 4-phosphopantothenate => (R)-4'-Phosphopantothenoyl-L-cysteine + PPi + CMP + 2 H+  (cytosol)
   Genes: CCX75563.1

3. N-[(R)-4'-Phosphopantothenoyl]-L-cysteine carboxy-lyase (rxn02341_c0), EC 4.1.1.36
   H+ + (R)-4'-Phosphopantothenoyl-L-cysteine => CO2 + Phosphopantetheine  (cytosol)
   Genes: CCX75563.1

4. ATP:pantetheine-4'-phosphate adenylyltransferase (rxn02175_c0), EC 2.7.7.3
   Phosphopantetheine + ATP => PPi + Dephospho-CoA  (cytosol)
   Genes: CCX76017.1

5. ATP:dephospho-CoA 3'-phosphotransferase (rxn00100_c0), EC 2.7.1.24
   Dephospho-CoA + ATP => ADP + CoA + H+  (cytosol)
   Genes: CCX76040.1

6. (R)-4'-Phosphopantothenate:L-cysteine ligase (rxn12512_c0), EC 6.3.2.5, 6.3.2.51
   ATP + L-Cysteine + 4-phosphopantothenate => PPi + AMP + 2 H+ + (R)-4'-Phosphopantothenoyl-L-cysteine  (cytosol)
   Genes: CCX75563.1

7. ATP:pantothenate 4'-phosphotransferase (rxn03047_c0), EC 2.7.1.33
   N-Pantothenoylcysteine + ATP => ADP + H+ + (R)-4'-Phosphopantothenoyl-L-cysteine  (cytosol)
   Genes: CCX75760.1

8. (R)-Pantoate:NADP+ 2-oxidoreductase (rxn01790_c0), EC 1.1.1.169
   Pantoate + NADP <=> 2-Dehydropantoate + NADPH + H+  (cytosol)
   Genes: CCX74393.1

9. ATP:pantothenate 4'-phosphotransferase (rxn02128_c0), EC 2.7.1.33, 2.7.1.34
   Pantetheine + ATP => ADP + H+ + Phosphopantetheine  (cytosol)
   Genes: CCX75760.1

10. 2,3-Dihydroxy-3-methylbutanoate:NADP+ oxidoreductase (isomerizing) (rxn02186_c0), EC 1.1.1.86
   ALCTT + NADPH + H+ <=> NADP + 2,3-Dihydroxy-isovalerate  (cytosol)
   Genes: CCX75541.1

11. 2,3-Dihydroxy-3-methylbutanoate hydro-lyase (rxn00898_c0), EC 4.2.1.9
   2,3-Dihydroxy-isovalerate => 3-Methyl-2-oxobutanoate + H2O  (cytosol)
   Genes: CCX73425.1 or CCX73011.1

12. CoA:apo-[acyl-carrier-protein] pantetheinephosphotransferase (rxn06023_c0), EC 2.7.8.-, 2.7.8.7
   CoA + apo-ACP => Adenosine 3-5-bisphosphate + ACP  (cytosol)